# Carotenoid biosynthesis - Bartonella quintana Toulouse
KEGG pathway bqu00906
Organism: Bartonella quintana Toulouse (Prokaryotes > Bacteria > Alphaproteobacteria > Bartonella)
The steps and any description are KEGG's general ones. This genome's genes are matched to them by orthology.
Class: Metabolism > Metabolism of terpenoids and polyketides

## Reactions
* Geranylgeranyl diphosphate => Prephytoene diphosphate. 2 Geranylgeranyl diphosphate <=> Diphosphate + Prephytoene diphosphate (R02065, EC 2.5.1.32). Catalysed by 15-cis-phytoene synthase: BQ04820.
* Prephytoene diphosphate => 15-cis-Phytoene. Prephytoene diphosphate <=> Diphosphate + 15-cis-Phytoene (R04218, EC 2.5.1.32). Catalysed by 15-cis-phytoene synthase: BQ04820.
* Prephytoene diphosphate => 15-cis-Phytoene. Prephytoene diphosphate <=> all-trans-Phytoene + Diphosphate (R07270, EC 2.5.1.32). Catalysed by 15-cis-phytoene synthase: BQ04820.
